One subsystem of Pelagibacter_ubique_HTCC1062_SEED_model (yw595/SEED), a genome-scale metabolic model of Candidatus Pelagibacter ubique HTCC1062: 4 reactions and 5 genes.

1. Sedoheptulose-7-phosphate:D-glyceraldehyde-3-phosphate, EC 2.2.1.2
   Glyceraldehyde3-phosphate + Sedoheptulose7-phosphate <=> D-fructose-6-phosphate + D-Erythrose4-phosphate  (cytosol)
   Genes: peg.1122

2. D-Fructose 6-phosphate:D-glyceraldehyde-3-phosphate glycolaldehyde, EC 2.2.1.1
   D-fructose-6-phosphate + Glyceraldehyde3-phosphate <=> D-Xylulose5-phosphate + D-Erythrose4-phosphate  (cytosol)
   Genes: (peg.1132) or (peg.900 and peg.901)

3. D-Ribulose-5-phosphate 3-epimerase, EC 5.1.3.1
   D-Ribulose5-phosphate <=> D-Xylulose5-phosphate  (cytosol)
   Genes: peg.133

4. Sedoheptulose-7-phosphate:D-glyceraldehyde-3-phosphate, EC 2.2.1.1
   Glyceraldehyde3-phosphate + Sedoheptulose7-phosphate <=> ribose-5-phosphate + D-Xylulose5-phosphate  (cytosol)
   Genes: (peg.1132) or (peg.900 and peg.901)

Genes: peg.1132, peg.900, peg.901, peg.1122, peg.133

Subsystem: Pentose phosphate pathway